wax esters biosynthesis II in an organism or community that the file does not name
Subsystem of Cecum.out.p_ctg.gfa.seq.fa.len.circular.fa.045 (ParkinsonLab/ChickenGIT_modeling), a genome-scale metabolic model of an organism or community that the file does not name. It holds 33 reactions and 2 genes.

1. Butanoate:CoA ligase (AMP-forming) (rxn00873_c0), EC 6.2.1.2, 6.2.1.3
   ATP + CoA + Butyrate → PPi + H+ + AMP + Butyryl-CoA  (cytosol)
   Genes: Cecum_out_p_ctg_gfa_seq_fa_len_circular__623840_622197 or Cecum_out_p_ctg_gfa_seq_fa_len_circular__780876_779227

2. Palmitate:CoA ligase (AMP-forming) (rxn00947_c0), EC 6.2.1.2, 6.2.1.3
   ATP + CoA + Palmitate → PPi + H+ + AMP + Palmitoyl-CoA  (cytosol)
   Genes: Cecum_out_p_ctg_gfa_seq_fa_len_circular__623840_622197 or Cecum_out_p_ctg_gfa_seq_fa_len_circular__780876_779227

3. FACOAL140(ISO) (rxn05247_c0), EC 6.2.1.2, 6.2.1.3
   ATP + CoA + fa1 → PPi + AMP + fa1coa  (cytosol)
   Genes: Cecum_out_p_ctg_gfa_seq_fa_len_circular__623840_622197 or Cecum_out_p_ctg_gfa_seq_fa_len_circular__780876_779227

4. FACOAL150(anteiso) (rxn05248_c0), EC 6.2.1.2, 6.2.1.3
   ATP + CoA + fa4 → PPi + AMP + fa4coa  (cytosol)
   Genes: Cecum_out_p_ctg_gfa_seq_fa_len_circular__623840_622197 or Cecum_out_p_ctg_gfa_seq_fa_len_circular__780876_779227

5. FACOAL150(ISO) (rxn05249_c0), EC 6.2.1.2, 6.2.1.3
   ATP + CoA + fa3 → PPi + AMP + fa3coa  (cytosol)
   Genes: Cecum_out_p_ctg_gfa_seq_fa_len_circular__623840_622197 or Cecum_out_p_ctg_gfa_seq_fa_len_circular__780876_779227

6. FACOAL160(ISO) (rxn05250_c0), EC 6.2.1.2, 6.2.1.3
   ATP + CoA + fa6 → PPi + AMP + fa6coa  (cytosol)
   Genes: Cecum_out_p_ctg_gfa_seq_fa_len_circular__623840_622197 or Cecum_out_p_ctg_gfa_seq_fa_len_circular__780876_779227

7. FACOAL170(anteiso) (rxn05251_c0), EC 6.2.1.2, 6.2.1.3
   ATP + CoA + fa12 → PPi + AMP + fa12coa  (cytosol)
   Genes: Cecum_out_p_ctg_gfa_seq_fa_len_circular__623840_622197 or Cecum_out_p_ctg_gfa_seq_fa_len_circular__780876_779227

8. FACOAL170(ISO) (rxn05252_c0), EC 6.2.1.2, 6.2.1.3
   ATP + CoA + fa11 → PPi + AMP + fa11coa  (cytosol)
   Genes: Cecum_out_p_ctg_gfa_seq_fa_len_circular__623840_622197 or Cecum_out_p_ctg_gfa_seq_fa_len_circular__780876_779227

9. acyl-coenzyme A ligase (rxn05736_c0), EC 6.2.1.2, 6.2.1.3
   ATP + CoA + Myristic acid → PPi + H+ + AMP + Myristoyl-CoA  (cytosol)
   Genes: Cecum_out_p_ctg_gfa_seq_fa_len_circular__623840_622197 or Cecum_out_p_ctg_gfa_seq_fa_len_circular__780876_779227

10. fatty-acid-CoA ligase (decanoate transport via vectoral Co-A coupling) (rxn08448_c0), EC 6.2.1.2, 6.2.1.3
   ATP [cytosol] + CoA [cytosol] + H+ [extracellular space] + Decanoate [extracellular space] → PPi [cytosol] + 2 H+ [cytosol] + AMP [cytosol] + Decanoyl-CoA [cytosol]
   Genes: Cecum_out_p_ctg_gfa_seq_fa_len_circular__623840_622197 or Cecum_out_p_ctg_gfa_seq_fa_len_circular__780876_779227

11. fatty-acid-CoA ligase (dodecanoate transport via vectoral Co-A coupling) (rxn08449_c0), EC 6.2.1.2, 6.2.1.3
   ATP [cytosol] + CoA [cytosol] + H+ [extracellular space] + ddca [extracellular space] → PPi [cytosol] + 2 H+ [cytosol] + AMP [cytosol] + Lauroyl-CoA [cytosol]
   Genes: Cecum_out_p_ctg_gfa_seq_fa_len_circular__623840_622197 or Cecum_out_p_ctg_gfa_seq_fa_len_circular__780876_779227

12. fatty-acid-CoA ligase (tetradecanoate transport via vectoral Co-A coupling) (rxn08450_c0), EC 6.2.1.2, 6.2.1.3
   ATP [cytosol] + CoA [cytosol] + H+ [extracellular space] + Myristic acid [extracellular space] → PPi [cytosol] + 2 H+ [cytosol] + AMP [cytosol] + Myristoyl-CoA [cytosol]
   Genes: Cecum_out_p_ctg_gfa_seq_fa_len_circular__623840_622197 or Cecum_out_p_ctg_gfa_seq_fa_len_circular__780876_779227

13. fatty-acid-CoA ligase (tetradecenoate transport via vectoral Co-A coupling) (rxn08451_c0), EC 6.2.1.2, 6.2.1.3
   ATP [cytosol] + CoA [cytosol] + H+ [extracellular space] + tetradecenoate [extracellular space] → PPi [cytosol] + H+ [cytosol] + AMP [cytosol] + Tetradecenoyl-CoA [cytosol]
   Genes: Cecum_out_p_ctg_gfa_seq_fa_len_circular__623840_622197 or Cecum_out_p_ctg_gfa_seq_fa_len_circular__780876_779227

14. fatty-acid-CoA ligase (hexadecanoate transport via vectoral Co-A coupling) (rxn08452_c0), EC 6.2.1.2, 6.2.1.3
   ATP [cytosol] + CoA [cytosol] + H+ [extracellular space] + Palmitate [extracellular space] → PPi [cytosol] + 2 H+ [cytosol] + AMP [cytosol] + Palmitoyl-CoA [cytosol]
   Genes: Cecum_out_p_ctg_gfa_seq_fa_len_circular__623840_622197 or Cecum_out_p_ctg_gfa_seq_fa_len_circular__780876_779227

15. fatty-acid-CoA ligase (hexadecenoate transport via vectoral Co-A coupling) (rxn08453_c0), EC 6.2.1.2, 6.2.1.3
   ATP [cytosol] + CoA [cytosol] + H+ [extracellular space] + hexadecenoate [extracellular space] → PPi [cytosol] + H+ [cytosol] + AMP [cytosol] + Hexadecenoyl-CoA [cytosol]
   Genes: Cecum_out_p_ctg_gfa_seq_fa_len_circular__623840_622197 or Cecum_out_p_ctg_gfa_seq_fa_len_circular__780876_779227

16. fatty-acid-CoA ligase (octadecanoate transport via vectoral Co-A coupling) (rxn08454_c0), EC 6.2.1.2, 6.2.1.3
   ATP [cytosol] + CoA [cytosol] + H+ [extracellular space] + ocdca [extracellular space] → PPi [cytosol] + 2 H+ [cytosol] + AMP [cytosol] + strcoa [cytosol]
   Genes: Cecum_out_p_ctg_gfa_seq_fa_len_circular__623840_622197 or Cecum_out_p_ctg_gfa_seq_fa_len_circular__780876_779227

17. fatty-acid-CoA ligase (octadecenoate transport via vectoral Co-A coupling) (rxn08455_c0), EC 6.2.1.2, 6.2.1.3
   ATP [cytosol] + CoA [cytosol] + H+ [extracellular space] + octadecenoate [extracellular space] → PPi [cytosol] + H+ [cytosol] + AMP [cytosol] + Octadecenoyl-CoA [cytosol]
   Genes: Cecum_out_p_ctg_gfa_seq_fa_len_circular__623840_622197 or Cecum_out_p_ctg_gfa_seq_fa_len_circular__780876_779227

18. fatty-acid-CoA ligase (hexanoate transport via vectoral Co-A coupling) (rxn08456_c0), EC 6.2.1.2, 6.2.1.3
   ATP [cytosol] + CoA [cytosol] + H+ [extracellular space] + Hexanoate [extracellular space] → PPi [cytosol] + 2 H+ [cytosol] + AMP [cytosol] + Hexanoyl-CoA [cytosol]
   Genes: Cecum_out_p_ctg_gfa_seq_fa_len_circular__623840_622197 or Cecum_out_p_ctg_gfa_seq_fa_len_circular__780876_779227

19. fatty-acid-CoA ligase (octanoate transport via vectoral Co-A coupling) (rxn08457_c0), EC 6.2.1.2, 6.2.1.3
   ATP [cytosol] + CoA [cytosol] + H+ [extracellular space] + octanoate [extracellular space] → PPi [cytosol] + 2 H+ [cytosol] + AMP [cytosol] + Octanoyl-CoA [cytosol]
   Genes: Cecum_out_p_ctg_gfa_seq_fa_len_circular__623840_622197 or Cecum_out_p_ctg_gfa_seq_fa_len_circular__780876_779227

20. octanoyl-CoA ligase (rxn09444_c0), EC 6.2.1.2, 6.2.1.3
   ATP + CoA + octanoate → PPi + H+ + AMP + Octanoyl-CoA  (cytosol)
   Genes: Cecum_out_p_ctg_gfa_seq_fa_len_circular__623840_622197 or Cecum_out_p_ctg_gfa_seq_fa_len_circular__780876_779227

21. fatty-acid--CoA ligase (octadecynoate) (rxn09447_c0), EC 6.2.1.2, 6.2.1.3
   ATP + CoA + octadecynoate → PPi + AMP + Octadecynoyl-CoA  (cytosol)
   Genes: Cecum_out_p_ctg_gfa_seq_fa_len_circular__623840_622197 or Cecum_out_p_ctg_gfa_seq_fa_len_circular__780876_779227

22. acyl-coenzyme A ligase (rxn09449_c0), EC 6.2.1.2, 6.2.1.3
   ATP + CoA + ocdca → PPi + H+ + AMP + strcoa  (cytosol)
   Genes: Cecum_out_p_ctg_gfa_seq_fa_len_circular__623840_622197 or Cecum_out_p_ctg_gfa_seq_fa_len_circular__780876_779227

23. acyl-coenzyme A ligase (rxn09452_c0), EC 6.2.1.2, 6.2.1.3
   ATP + CoA + ddca → PPi + H+ + AMP + Lauroyl-CoA  (cytosol)
   Genes: Cecum_out_p_ctg_gfa_seq_fa_len_circular__623840_622197 or Cecum_out_p_ctg_gfa_seq_fa_len_circular__780876_779227

24. fatty-acid--CoA ligase (decanoate), peroxisomal (rxn09453_c0), EC 6.2.1.2, 6.2.1.3
   ATP + CoA + Decanoate → PPi + H+ + AMP + Decanoyl-CoA  (cytosol)
   Genes: Cecum_out_p_ctg_gfa_seq_fa_len_circular__623840_622197 or Cecum_out_p_ctg_gfa_seq_fa_len_circular__780876_779227

25. fatty-acid--CoA ligase (Iso-C16:1) (rxn10019_c0), EC 6.2.1.2, 6.2.1.3
   ATP + CoA + Fatty acid (Iso-C16:1) ⇌ PPi + H+ + AMP + Iso-C16:1 CoA  (cytosol)
   Genes: Cecum_out_p_ctg_gfa_seq_fa_len_circular__623840_622197 or Cecum_out_p_ctg_gfa_seq_fa_len_circular__780876_779227

26. fatty-acid--CoA ligase (anteiso-C17:1) (rxn10020_c0), EC 6.2.1.2, 6.2.1.3
   ATP + CoA + Fatty acid (Anteiso-C17:1) ⇌ PPi + H+ + AMP + Anteiso-C17:1 CoA  (cytosol)
   Genes: Cecum_out_p_ctg_gfa_seq_fa_len_circular__623840_622197 or Cecum_out_p_ctg_gfa_seq_fa_len_circular__780876_779227

27. fatty-acid--CoA ligase (Iso-C17:1) (rxn10021_c0), EC 6.2.1.2, 6.2.1.3
   ATP + CoA + Fatty acid (Iso-C17:1) ⇌ PPi + H+ + AMP + Iso-C17:1 CoA  (cytosol)
   Genes: Cecum_out_p_ctg_gfa_seq_fa_len_circular__623840_622197 or Cecum_out_p_ctg_gfa_seq_fa_len_circular__780876_779227

28. fatty-acid--CoA ligase (Iso-C14:0) (rxn10404_c0), EC 6.2.1.2, 6.2.1.3
   ATP + CoA + fa1 → PPi + AMP + Iso-C14:0 CoA  (cytosol)
   Genes: Cecum_out_p_ctg_gfa_seq_fa_len_circular__623840_622197 or Cecum_out_p_ctg_gfa_seq_fa_len_circular__780876_779227

29. fatty-acid--CoA ligase (anteiso-C15:0) (rxn10405_c0), EC 6.2.1.2, 6.2.1.3
   ATP + CoA + fa4 → PPi + AMP + Anteiso-C15:0 CoA  (cytosol)
   Genes: Cecum_out_p_ctg_gfa_seq_fa_len_circular__623840_622197 or Cecum_out_p_ctg_gfa_seq_fa_len_circular__780876_779227

30. fatty-acid--CoA ligase (Iso-C15:0) (rxn10406_c0), EC 6.2.1.2, 6.2.1.3
   ATP + CoA + fa3 → PPi + AMP + Iso-C15:0 CoA  (cytosol)
   Genes: Cecum_out_p_ctg_gfa_seq_fa_len_circular__623840_622197 or Cecum_out_p_ctg_gfa_seq_fa_len_circular__780876_779227

31. fatty-acid--CoA ligase (Iso-C16:0) (rxn10407_c0), EC 6.2.1.2, 6.2.1.3
   ATP + CoA + fa6 → PPi + AMP + Iso-C16:0 CoA  (cytosol)
   Genes: Cecum_out_p_ctg_gfa_seq_fa_len_circular__623840_622197 or Cecum_out_p_ctg_gfa_seq_fa_len_circular__780876_779227

32. fatty-acid--CoA ligase (Iso-C17:0) (rxn10409_c0), EC 6.2.1.2, 6.2.1.3
   ATP + CoA + fa11 → PPi + AMP + Iso-C17:0 CoA  (cytosol)
   Genes: Cecum_out_p_ctg_gfa_seq_fa_len_circular__623840_622197 or Cecum_out_p_ctg_gfa_seq_fa_len_circular__780876_779227

33. acyl coa transferase (c18:1(c9)) (rxn12282_c0), EC 6.2.1.2, 6.2.1.3
   ATP + CoA + Oleate → PPi + H+ + AMP + cis-octadec-9-enoyl-coa  (cytosol)
   Genes: Cecum_out_p_ctg_gfa_seq_fa_len_circular__623840_622197 or Cecum_out_p_ctg_gfa_seq_fa_len_circular__780876_779227